Metabolic pathways - Fusarium graminearum (part 10 of 10)
KEGG pathway fgr01100
Organism: Fusarium graminearum (Eukaryotes > Fungi > Ascomycetes > Sordariomycetes)
Projected from a reference pathway through KEGG orthologs, so not all of it need apply to this organism.

## Further reactions
4-Trimethylammoniobutanal <=> 4-Trimethylammoniobutanoate. 4-Trimethylammoniobutanal + NAD+ + H2O <=> 4-Trimethylammoniobutanoate + NADH + H+ (R03283, EC 1.2.1.3). Catalysed by aldehyde dehydrogenase (NAD+): FGSG_00139, FGSG_00979, FGSG_01759, FGSG_02160, FGSG_02273, FGSG_02296, FGSG_02392, FGSG_04194, FGSG_05831, FGSG_11482, FGSG_13865.
4-Trimethylammoniobutanoate <=> Carnitine. 4-Trimethylammoniobutanoate + 2-Oxoglutarate + Oxygen <=> Carnitine + Succinate + CO2 (R02397, EC 1.14.11.1). Catalysed by gamma-butyrobetaine dioxygenase: FGSG_05953.
Pseudouridine <=> Pseudouridine 5'-phosphate. ATP + Pseudouridine <=> ADP + Pseudouridine 5'-phosphate (R03315, EC 2.7.1.83). Catalysed by pseudouridylate synthase / pseudouridine kinase: FGSG_00486.
N6,N6,N6-Trimethyl-L-lysine <=> (3S)-3-Hydroxy-N6,N6,N6-trimethyl-L-lysine. N6,N6,N6-Trimethyl-L-lysine + 2-Oxoglutarate + Oxygen <=> (3S)-3-Hydroxy-N6,N6,N6-trimethyl-L-lysine + Succinate + CO2 (R03451, EC 1.14.11.8). Catalysed by trimethyllysine dioxygenase: FGSG_06105.
2-Hydroxyglutarate <=> 2-Oxoglutarate. 2-Hydroxyglutarate + FAD <=> 2-Oxoglutarate + FADH2 (R03534, EC 1.1.99.2). Catalysed by 2-hydroxyglutarate dehydrogenase: FGSG_05122.
3'-AMP <=> Adenosine. 3'-AMP + H2O <=> Adenosine + Orthophosphate (R01562, EC 3.1.3.6). Catalysed by 5'/3'-nucleotidase: FGSG_07608.
3'-UMP <=> Uridine. 3'-UMP + H2O <=> Uridine + Orthophosphate (R01877, EC 3.1.3.6). Catalysed by 5'/3'-nucleotidase: FGSG_07608.
Cyanate <=> Carbamate. Cyanate + H+ + HCO3- <=> CO2 + Carbamate (R03546, EC 4.2.1.104). Catalysed by cyanate lyase: FGSG_07458.
Carbamate <=> Carbamoyl phosphate. ATP + Carbamate <=> ADP + Carbamoyl phosphate (R01395, EC 6.3.5.5). Catalysed by carbamoyl-phosphate synthase large subunit: FGSG_01217; carbamoyl-phosphate synthase small subunit: FGSG_09554; carbamoyl-phosphate synthase / aspartate carbamoyltransferase: FGSG_09638.
D-Allose 6-phosphate <=> D-Allulose 6-phosphate (R09030, EC 5.3.1.6). Catalysed by ribose 5-phosphate isomerase B: FGSG_08045.
Linoleate <=> Phosphatidylcholine. Phosphatidylcholine + H2O <=> 1-Acyl-sn-glycero-3-phosphocholine + Linoleate (R07064, EC 3.1.1.4). Catalysed by TAG lipase / steryl ester hydrolase / phospholipase A2 / LPA acyltransferase: FGSG_07555; cytosolic phospholipase A2: FGSG_01969, FGSG_03176.
Glutaminyl-tRNA <=> L-Glutamine. ATP + L-Glutamine + tRNA(Gln) <=> AMP + Diphosphate + Glutaminyl-tRNA (R03652, EC 6.1.1.18). Catalysed by glutaminyl-tRNA synthetase: FGSG_02555.
5,6-Dihydroxyindole <=> Indole-5,6-quinone. 2 5,6-Dihydroxyindole + Oxygen <=> 2 Indole-5,6-quinone + 2 H2O (R04884, EC 1.14.18.1). Catalysed by tyrosinase: FGSG_01988, FGSG_03348, FGSG_03531, FGSG_03801, FGSG_04510, FGSG_04869, FGSG_05628, FGSG_08007, FGSG_09522, FGSG_11106, FGSG_11420, FGSG_11450, FGSG_11517, FGSG_11528.
Aminoacetone <=> Methylglyoxal. Aminoacetone + H2O + Oxygen <=> Methylglyoxal + Ammonia + Hydrogen peroxide (R02529, EC 1.4.3.21, 1.4.3.4). Catalysed by monoamine oxidase: FGSG_05272; primary-amine oxidase: FGSG_02271, FGSG_02279, FGSG_03278, FGSG_10587, FGSG_10677, FGSG_12129, FGSG_13604.
Phylloquinone <=> Phylloquinol. Phylloquinone + NADH + H+ <=> Phylloquinol + NAD+ (R03816, EC 1.6.5.2). Catalysed by NAD(P)H dehydrogenase (quinone): FGSG_01403.
Tryparedoxin <=> Tryparedoxin disulfide. 2'-Deoxyribonucleoside diphosphate + Tryparedoxin disulfide + H2O <=> Ribonucleoside diphosphate + Tryparedoxin (R08363, EC 1.17.4.1). Catalysed by ribonucleoside-diphosphate reductase subunit M1: FGSG_05174; ribonucleoside-diphosphate reductase subunit M2: FGSG_05409.
Protein lysine <=> Protein N6-methyl-L-lysine. Protein lysine + S-Adenosyl-L-methionine <=> Protein N6-methyl-L-lysine + S-Adenosyl-L-homocysteine (R03875, EC 2.1.1.354, 2.1.1.355, 2.1.1.359, 2.1.1.360). Catalysed by [histone H3]-lysine4 N-trimethyltransferase ASH1L: FGSG_08916; [histone H3]-lysine9 N-trimethyltransferase SUV39H: FGSG_02778; [histone H3]-lysine4 N-trimethyltransferase SETD1: FGSG_07445; [histone H3]-lysine79 N-trimethyltransferase: FGSG_02567; [histone H3]-lysine36 N-trimethyltransferase: FGSG_05558.
Protein N6-methyl-L-lysine <=> Protein N6,N6-dimethyl-L-lysine. S-Adenosyl-L-methionine + Protein N6-methyl-L-lysine <=> S-Adenosyl-L-homocysteine + Protein N6,N6-dimethyl-L-lysine (R04866, EC 2.1.1.354, 2.1.1.355, 2.1.1.359, 2.1.1.360, 2.1.1.362). Catalysed by [histone H3]-lysine4 N-trimethyltransferase ASH1L: FGSG_08916; [histone H3]-lysine9 N-trimethyltransferase SUV39H: FGSG_02778; [histone H3]-lysine4 N-trimethyltransferase SETD1: FGSG_07445; [histone H3]-lysine79 N-trimethyltransferase: FGSG_02567; [histone H4]-N-methyl-L-lysine20 N-methyltransferase: FGSG_06529; [histone H3]-lysine36 N-trimethyltransferase: FGSG_05558.
Protein N6,N6-dimethyl-L-lysine <=> Protein N6,N6,N6-trimethyl-L-lysine. S-Adenosyl-L-methionine + Protein N6,N6-dimethyl-L-lysine <=> S-Adenosyl-L-homocysteine + Protein N6,N6,N6-trimethyl-L-lysine (R04867, EC 2.1.1.354, 2.1.1.355, 2.1.1.359, 2.1.1.360). Catalysed by [histone H3]-lysine4 N-trimethyltransferase ASH1L: FGSG_08916; [histone H3]-lysine9 N-trimethyltransferase SUV39H: FGSG_02778; [histone H3]-lysine4 N-trimethyltransferase SETD1: FGSG_07445; [histone H3]-lysine79 N-trimethyltransferase: FGSG_02567; [histone H3]-lysine36 N-trimethyltransferase: FGSG_05558.
Glutaminyl-tRNA <=> L-Glutamyl-tRNA(Gln). Glutaminyl-tRNA + L-Glutamate + Orthophosphate + ADP <=> L-Glutamyl-tRNA(Gln) + L-Glutamine + ATP + H2O (R03905, EC 6.3.5.7). Catalysed by aspartyl-tRNA(Asn)/glutamyl-tRNA(Gln) amidotransferase subunit A: FGSG_06410; aspartyl-tRNA(Asn)/glutamyl-tRNA(Gln) amidotransferase subunit B: FGSG_06078.
3'-CMP <=> Cytidine. 3'-CMP + H2O <=> Cytidine + Orthophosphate (R02370, EC 3.1.3.6). Catalysed by 5'/3'-nucleotidase: FGSG_07608.
3-Hydroxyisovaleryl-CoA <=> 3-Methylcrotonyl-CoA. 3-Hydroxyisovaleryl-CoA <=> 3-Methylcrotonyl-CoA + H2O (R04137, EC 4.2.1.17). Catalysed by enoyl-CoA hydratase: FGSG_03244, FGSG_11295, FGSG_13111.
Globoside <=> alpha-D-Galactosyl-(1->4)-beta-D-galactosyl-(1->4)-beta-D-glucosyl-(1<->1)-ceramide. alpha-D-Galactosyl-(1->4)-beta-D-galactosyl-(1->4)-beta-D-glucosyl-(1<->1)-ceramide + N-Acetyl-D-galactosamine <=> Globoside + H2O (R04184, EC 3.2.1.52). Catalysed by hexosaminidase: FGSG_01283, FGSG_13883.
alpha-D-Galactosyl-(1->4)-beta-D-galactosyl-(1->4)-beta-D-glucosyl-(1<->1)-ceramide <=> Lactosylceramide. alpha-D-Galactosyl-(1->4)-beta-D-galactosyl-(1->4)-beta-D-glucosyl-(1<->1)-ceramide + H2O <=> D-Galactose + Lactosylceramide (R03618, EC 3.2.1.22). Catalysed by alpha-galactosidase: FGSG_00068, FGSG_01803, FGSG_02059, FGSG_11169.
(2S,3S)-3-Hydroxy-2-methylbutanoyl-CoA <=> 2-Methylacetoacetyl-CoA. (2S,3S)-3-Hydroxy-2-methylbutanoyl-CoA + NAD+ <=> 2-Methylacetoacetyl-CoA + NADH + H+ (R04203, EC 1.1.1.35). Catalysed by 3-hydroxyacyl-CoA dehydrogenase: FGSG_00090.
(2S,3S)-3-Hydroxy-2-methylbutanoyl-CoA <=> 2-Methylbut-2-enoyl-CoA. (2S,3S)-3-Hydroxy-2-methylbutanoyl-CoA <=> 2-Methylbut-2-enoyl-CoA + H2O (R04204, EC 4.2.1.17). Catalysed by enoyl-CoA hydratase: FGSG_03244, FGSG_11295, FGSG_13111.
2-Methylbut-2-enoyl-CoA <=> (S)-2-Methylbutanoyl-CoA. (S)-2-Methylbutanoyl-CoA + Acceptor <=> 2-Methylbut-2-enoyl-CoA + Reduced acceptor (R03172, EC 1.3.8.5, 1.3.8.7). Catalysed by acyl-CoA dehydrogenase: FGSG_05140, FGSG_10950; short-chain 2-methylacyl-CoA dehydrogenase: FGSG_09661.
2-Aminoethylphosphonate <=> CMP-2-aminoethylphosphonate. CTP + 2-Aminoethylphosphonate <=> Diphosphate + CMP-2-aminoethylphosphonate (R04247, EC 2.7.7.14). Catalysed by ethanolamine-phosphate cytidylyltransferase: FGSG_04571.
CMP-2-aminoethylphosphonate <=> Diacylglyceryl-2-aminoethylphosphonate. CMP-2-aminoethylphosphonate + 1,2-Diacyl-sn-glycerol <=> CMP + Diacylglyceryl-2-aminoethylphosphonate (R04920, EC 2.7.8.1). Catalysed by ethanolaminephosphotransferase: FGSG_08706, FGSG_09402.
trans-3-Hydroxy-L-proline <=> 1-Pyrroline-2-carboxylate. trans-3-Hydroxy-L-proline <=> 1-Pyrroline-2-carboxylate + H2O (R04374, EC 4.2.1.77). Catalysed by trans-L-3-hydroxyproline dehydratase: FGSG_07885.
O-1-Alk-1-enyl-2-acyl-sn-glycero-3-phosphoethanolamine <=> 1-Alkenyl-2-acylglycerol. O-1-Alk-1-enyl-2-acyl-sn-glycero-3-phosphoethanolamine + H2O <=> 1-Alkenyl-2-acylglycerol + Ethanolamine phosphate (R07381, EC 3.1.4.3). Catalysed by phospholipase C: FGSG_11236.
O-1-Alk-1-enyl-2-acyl-sn-glycero-3-phosphoethanolamine <=> 1-Alkenyl-2-acylglycerol. O-1-Alk-1-enyl-2-acyl-sn-glycero-3-phosphoethanolamine + CMP <=> 1-Alkenyl-2-acylglycerol + CDP-ethanolamine (R07384, EC 2.7.8.1). Catalysed by ethanolaminephosphotransferase: FGSG_08706, FGSG_09402.
O-1-Alk-1-enyl-2-acyl-sn-glycero-3-phosphoethanolamine <=> 2-Acyl-1-(1-alkenyl)-sn-glycero-3-phosphate. O-1-Alk-1-enyl-2-acyl-sn-glycero-3-phosphoethanolamine + H2O <=> 2-Acyl-1-(1-alkenyl)-sn-glycero-3-phosphate + Ethanolamine (R07385, EC 3.1.4.4). Catalysed by phospholipase D1/2: FGSG_01973, FGSG_06175, FGSG_09917.
N-Acetyl-D-galactosaminyl-(N-acetylneuraminyl)-D-galactosyl-D-glucosylceramide <=> GM3. N-Acetyl-D-galactosaminyl-(N-acetylneuraminyl)-D-galactosyl-D-glucosylceramide + H2O <=> GM3 + N-Acetyl-D-galactosamine (R04586, EC 3.2.1.52). Catalysed by hexosaminidase: FGSG_01283, FGSG_13883.
5-Hydroxyindoleacetaldehyde <=> 5-Hydroxyindoleacetate. 5-Hydroxyindoleacetaldehyde + NAD+ + H2O <=> 5-Hydroxyindoleacetate + H+ + NADH (R04903, EC 1.2.1.3). Catalysed by aldehyde dehydrogenase (NAD+): FGSG_00139, FGSG_00979, FGSG_01759, FGSG_02160, FGSG_02273, FGSG_02296, FGSG_02392, FGSG_04194, FGSG_05831, FGSG_11482, FGSG_13865.
5-Hydroxykynurenamine <=> 4,6-Dihydroxyquinoline. 5-Hydroxykynurenamine + H2O + Oxygen <=> 4,6-Dihydroxyquinoline + Ammonia + Hydrogen peroxide + H2O (R04908, EC 1.4.3.4). Catalysed by monoamine oxidase: FGSG_05272.
5-Hydroxykynurenamine <=> 5-Hydroxykynurenine. 5-Hydroxykynurenamine + CO2 <=> 5-Hydroxykynurenine (R04909, EC 4.1.1.28). Catalysed by aromatic-L-amino-acid/L-tryptophan decarboxylase: FGSG_05295.
Se-Methyl-L-selenocysteine <=> Methaneselenol. Se-Methyl-L-selenocysteine + H2O <=> Pyruvate + Ammonia + Methaneselenol (R09366, EC 4.4.1.1). Catalysed by cystathionine gamma-lyase: FGSG_01177.
L-Selenocysteine <=> L-Selenocystathionine. O-Phosphorylhomoserine + L-Selenocysteine <=> L-Selenocystathionine + Orthophosphate (R04944, EC 2.5.1.48). Catalysed by cystathionine gamma-synthase: FGSG_00503, FGSG_08909, FGSG_09855.
L-Selenocystathionine <=> Selenohomocysteine. L-Selenocystathionine + H2O <=> Selenohomocysteine + Ammonia + Pyruvate (R04941, EC 4.4.1.13). Catalysed by cysteine-S-conjugate beta-lyase: FGSG_01932.
Selenohomocysteine <=> L-Selenomethionine. Selenohomocysteine + 5-Methyltetrahydropteroyltri-L-glutamate <=> L-Selenomethionine + Tetrahydropteroyltri-L-glutamate (R09365, EC 2.1.1.14). Catalysed by 5-methyltetrahydropteroyltriglutamate--homocysteine methyltransferase: FGSG_10825.
L-Selenomethionine <=> Methaneselenol. L-Selenomethionine + H2O <=> Methaneselenol + Ammonia + 2-Oxobutanoate (R04770, EC 4.4.1.1). Catalysed by cystathionine gamma-lyase: FGSG_01177.
L-Selenomethionine <=> Selenomethionyl-tRNA(Met). ATP + L-Selenomethionine + tRNA(Met) <=> AMP + Diphosphate + Selenomethionyl-tRNA(Met) (R04773, EC 6.1.1.10). Catalysed by methionyl-tRNA synthetase: FGSG_05909, FGSG_08614.
L-Selenocysteine <=> L-Selenocystathionine. O-Succinyl-L-homoserine + L-Selenocysteine <=> L-Selenocystathionine + Succinate (R04946, EC 2.5.1.48). Catalysed by cystathionine gamma-synthase: FGSG_00503, FGSG_08909, FGSG_09855.
D-Urobilinogen <=> Bilirubin beta-diglucuronide. Bilirubin beta-diglucuronide + 2 H2O + 3 Reduced acceptor <=> D-Urobilinogen + 2 D-Glucuronate + 3 Acceptor (R04979, EC 3.2.1.31). Catalysed by beta-glucuronidase: FGSG_07593.
GA2 <=> Lactosylceramide. GA2 + H2O <=> Lactosylceramide + N-Acetyl-D-galactosamine (R03492, EC 3.2.1.52). Catalysed by hexosaminidase: FGSG_01283, FGSG_13883.
Guanosine 3'-phosphate <=> Guanosine. Guanosine 3'-phosphate + H2O <=> Guanosine + Orthophosphate (R02148, EC 3.1.3.6). Catalysed by 5'/3'-nucleotidase: FGSG_07608.
trans-3-Chloroacrylic acid <=> trans-3-Chloroallyl aldehyde. trans-3-Chloroallyl aldehyde + H2O <=> trans-3-Chloroacrylic acid + 2 H+ (R05237, EC 1.2.1.3). Catalysed by aldehyde dehydrogenase (NAD+): FGSG_00139, FGSG_00979, FGSG_01759, FGSG_02160, FGSG_02273, FGSG_02296, FGSG_02392, FGSG_04194, FGSG_05831, FGSG_11482, FGSG_13865.
trans-3-Chloroallyl aldehyde <=> trans-3-Chloro-2-propene-1-ol. trans-3-Chloro-2-propene-1-ol + NAD+ <=> trans-3-Chloroallyl aldehyde + NADH + H+ (R05233, EC 1.1.1.1). Catalysed by S-(hydroxymethyl)glutathione dehydrogenase / alcohol dehydrogenase: FGSG_10200; alcohol dehydrogenase, propanol-preferring: FGSG_02034, FGSG_02291, FGSG_08066, FGSG_10855, FGSG_11369, FGSG_11557.
cis-3-Chloroacrylic acid <=> cis-3-Chloroallyl aldehyde. cis-3-Chloroallyl aldehyde + H2O <=> cis-3-Chloroacrylic acid + 2 H+ (R05238, EC 1.2.1.3). Catalysed by aldehyde dehydrogenase (NAD+): FGSG_00139, FGSG_00979, FGSG_01759, FGSG_02160, FGSG_02273, FGSG_02296, FGSG_02392, FGSG_04194, FGSG_05831, FGSG_11482, FGSG_13865.
cis-3-Chloroallyl aldehyde <=> cis-3-Chloro-2-propene-1-ol. cis-3-Chloro-2-propene-1-ol + NAD+ <=> cis-3-Chloroallyl aldehyde + NADH + H+ (R05234, EC 1.1.1.1). Catalysed by S-(hydroxymethyl)glutathione dehydrogenase / alcohol dehydrogenase: FGSG_10200; alcohol dehydrogenase, propanol-preferring: FGSG_02034, FGSG_02291, FGSG_08066, FGSG_10855, FGSG_11369, FGSG_11557.
Chloroacetic acid <=> Chloroacetaldehyde. Chloroacetaldehyde + NAD+ + H2O <=> Chloroacetic acid + NADH + H+ (R05286, EC 1.2.1.3). Catalysed by aldehyde dehydrogenase (NAD+): FGSG_00139, FGSG_00979, FGSG_01759, FGSG_02160, FGSG_02273, FGSG_02296, FGSG_02392, FGSG_04194, FGSG_05831, FGSG_11482, FGSG_13865.
1-Phosphatidyl-1D-myo-inositol 3,5-bisphosphate <=> 1-Phosphatidyl-1D-myo-inositol 3-phosphate. ATP + 1-Phosphatidyl-1D-myo-inositol 3-phosphate <=> ADP + 1-Phosphatidyl-1D-myo-inositol 3,5-bisphosphate (R05802, EC 2.7.1.150). Catalysed by 1-phosphatidylinositol-3-phosphate 5-kinase: FGSG_11742.
L-Allothreonine <=> Glycine. L-Allothreonine <=> Glycine + Acetaldehyde (R06171, EC 4.1.2.48). Catalysed by threonine aldolase: FGSG_05335, FGSG_05623, FGSG_12344.
D-Arabitol <=> D-Ribulose. D-Arabitol + NAD+ <=> D-Ribulose + NADH + H+ (R07134, EC 1.1.1.250). Catalysed by D-arabinitol 2-dehydrogenase: FGSG_08511.
D-Sorbitol <=> L-Sorbose. D-Sorbitol + NADP+ <=> L-Sorbose + NADPH + H+ (R07346, EC 1.1.1.289). Catalysed by sorbose reductase: FGSG_04248.
1-(1-Alkenyl)-sn-glycero-3-phosphoethanolamine <=> O-1-Alk-1-enyl-2-acyl-sn-glycero-3-phosphoethanolamine. O-1-Alk-1-enyl-2-acyl-sn-glycero-3-phosphoethanolamine + H2O <=> 1-(1-Alkenyl)-sn-glycero-3-phosphoethanolamine + Carboxylate (R07379, EC 3.1.1.4). Catalysed by TAG lipase / steryl ester hydrolase / phospholipase A2 / LPA acyltransferase: FGSG_07555; cytosolic phospholipase A2: FGSG_01969, FGSG_03176.
(R)-Lipoate <=> Lipoyl-AMP. ATP + (R)-Lipoate <=> Diphosphate + Lipoyl-AMP (R07770, EC 6.3.1.20). Catalysed by lipoate---protein ligase: FGSG_01642.
Phosphatidylinositol-3,4,5-trisphosphate <=> 1-Phosphatidyl-1D-myo-inositol 3,4-bisphosphate. Phosphatidylinositol-3,4,5-trisphosphate + H2O <=> 1-Phosphatidyl-1D-myo-inositol 3,4-bisphosphate + Orthophosphate (R09827, EC 3.1.3.36). Catalysed by inositol polyphosphate 5-phosphatase INPP5B/F: FGSG_02090; synaptojanin: FGSG_01243.
1D-chiro-Inositol <=> 1-Keto-D-chiro-inositol. 1D-chiro-Inositol + NAD+ <=> 1-Keto-D-chiro-inositol + NADH + H+ (R09951, EC 1.1.1.369). Catalysed by myo-inositol 2-dehydrogenase / D-chiro-inositol 1-dehydrogenase: FGSG_04702, FGSG_08414.
Linamarin <=> Acetone cyanohydrin. Linamarin + H2O <=> Acetone cyanohydrin + beta-D-Glucose (R10040, EC 3.2.1.21). Catalysed by beta-glucosidase: FGSG_07274, FGSG_07351; beta-glucosidase: FGSG_00166, FGSG_00767, FGSG_02632, FGSG_03139, FGSG_03387, FGSG_03410, FGSG_03570, FGSG_03607, FGSG_03858, FGSG_04913, FGSG_04953, FGSG_06605, FGSG_08609, FGSG_09159, FGSG_10615, FGSG_11181, FGSG_11559, FGSG_11671, FGSG_12586.
Nitroalkane <=> Nitrite. Nitroalkane + H2O + Oxygen <=> Aldehyde + Nitrite + Hydrogen peroxide (R10388, EC 1.7.3.1). Catalysed by nitroalkane oxidase: FGSG_02379.
Nitroalkane <=> Nitrite. Nitroalkane + H2O + Oxygen <=> Ketone + Nitrite + Hydrogen peroxide (R10389, EC 1.7.3.1). Catalysed by nitroalkane oxidase: FGSG_02379.
L-Rhamnose <=> L-Rhamnono-1,4-lactone. L-Rhamnose + NADP+ <=> L-Rhamnono-1,4-lactone + NADPH + H+ (R10788, EC 1.1.1.377, 1.1.1.378). Catalysed by L-rhamnose 1-dehydrogenase: FGSG_09882.
Very-long-chain (3R)-3-hydroxyacyl-CoA <=> Very-long-chain 3-oxoacyl-CoA. Very-long-chain (3R)-3-hydroxyacyl-CoA + NADP+ <=> Very-long-chain 3-oxoacyl-CoA + NADPH + H+ (R10826, EC 1.1.1.330). Catalysed by 17beta-estradiol 17-dehydrogenase / very-long-chain 3-oxoacyl-CoA reductase: FGSG_05670.
Very-long-chain (3R)-3-hydroxyacyl-CoA <=> Very-long-chain trans-2,3-dehydroacyl-CoA. Very-long-chain (3R)-3-hydroxyacyl-CoA <=> Very-long-chain trans-2,3-dehydroacyl-CoA + H2O (R10827, EC 4.2.1.134). Catalysed by very-long-chain (3R)-3-hydroxyacyl-CoA dehydratase: FGSG_07304, FGSG_12648.
L-Allothreonine <=> L-2-Amino-3-oxobutanoic acid. L-Allothreonine + NADP+ <=> L-2-Amino-3-oxobutanoic acid + NADPH + H+ (R10851, EC 1.1.1.381). Catalysed by 3-hydroxy acid dehydrogenase / malonic semialdehyde reductase: FGSG_03648, FGSG_04260.
1-Phosphatidyl-1D-myo-inositol 3,5-bisphosphate <=> 1-Phosphatidyl-1D-myo-inositol 5-phosphate. 1-Phosphatidyl-1D-myo-inositol 3,5-bisphosphate + H2O <=> 1-Phosphatidyl-1D-myo-inositol 5-phosphate + Orthophosphate (R10928, EC 3.1.3.95). Catalysed by myotubularin-related protein 6/7/8: FGSG_05432.
(S)-2-Aminobutanoate <=> 2-Oxobutanoate. (S)-2-Aminobutanoate + 2-Oxoglutarate <=> 2-Oxobutanoate + L-Glutamate (R10991, EC 2.6.1.42). Catalysed by branched-chain amino acid aminotransferase: FGSG_00049, FGSG_00109, FGSG_04570, FGSG_05696, FGSG_09512.
(S)-2-Aminobutanoate <=> gamma-L-Glutamyl-L-2-aminobutyrate. ATP + L-Glutamate + (S)-2-Aminobutanoate <=> ADP + Orthophosphate + gamma-L-Glutamyl-L-2-aminobutyrate (R10993, EC 6.3.2.2). Catalysed by glutamate---cysteine ligase catalytic subunit: FGSG_09991; glutamate---cysteine ligase regulatory subunit: FGSG_10036.
gamma-L-Glutamyl-L-2-aminobutyrate <=> Ophthalmate. ATP + gamma-L-Glutamyl-L-2-aminobutyrate + Glycine <=> ADP + Orthophosphate + Ophthalmate (R10994, EC 6.3.2.3). Catalysed by glutathione synthase: FGSG_07268.
L-Rhamnose <=> L-Rhamnono-1,4-lactone. L-Rhamnose + NAD+ <=> L-Rhamnono-1,4-lactone + NADH + H+ (R10995, EC 1.1.1.378). Catalysed by L-rhamnose 1-dehydrogenase: FGSG_09882.
(R)-Lipoate <=> Enzyme N6-(lipoyl)lysine. ATP + (R)-Lipoate + [Lipoyl-carrier protein]-L-lysine <=> Protein N6-(lipoyl)lysine + AMP + Diphosphate (R11143, EC 6.3.1.20). Catalysed by lipoate---protein ligase: FGSG_01642.
Isomaltose <=> D-Glucose. Isomaltose + H2O <=> alpha-D-Glucose + D-Glucose (R01718, EC 3.2.1.10). Catalysed by oligo-1,6-glucosidase: FGSG_03890, FGSG_09082, FGSG_13805.
1-Phosphatidyl-1D-myo-inositol 3,5-bisphosphate <=> 1-Phosphatidyl-1D-myo-inositol 3-phosphate. 1-Phosphatidyl-1D-myo-inositol 3,5-bisphosphate + H2O <=> 1-Phosphatidyl-1D-myo-inositol 3-phosphate + Orthophosphate (R12124, EC 3.1.3.-). Catalysed by phosphatidylinositol 3,5-bisphosphate 5-phosphatase: FGSG_04280.
Polyprenol <=> Dolichol. Dolichol + NADP+ <=> Polyprenol + NADPH + H+ (R12299, EC 1.3.1.94). Catalysed by 3-oxo-5-alpha-steroid 4-dehydrogenase 3 / polyprenol reductase: FGSG_07239.
Dolichal <=> ditrans,polycis-Polyprenal. Dolichal + NADP+ <=> ditrans,polycis-Polyprenal + NADPH + H+ (R13444, EC 1.3.1.94). Catalysed by 3-oxo-5-alpha-steroid 4-dehydrogenase 3 / polyprenol reductase: FGSG_07239.
(R)-Lipoate <=> Lipoylprotein. ATP + (R)-Lipoate + Glycine cleavage system H <=> Lipoylprotein + AMP + Diphosphate (R12433, EC 6.3.1.20). Catalysed by lipoate---protein ligase: FGSG_01642.
Dihydrolipoate <=> Dihydrolipoyl-AMP. ATP + Dihydrolipoate <=> Dihydrolipoyl-AMP + Diphosphate (R12434). Catalysed by lipoate---protein ligase: FGSG_01642.
C22972 <=> C22966 + Hexadecanoic acid. C22972 + H2O <=> C22966 + Hexadecanoic acid (R12687, EC 3.-.-.-). Catalysed by GPI inositol-deacylase: FGSG_12029.
C22966 <=> C22967. C22966 + H2O <=> C22967 + Unsaturated fatty acid (R13395, EC 3.1.1.-). Catalysed by post-GPI attachment to proteins factor 3: FGSG_01138.
Daidzin <=> Daidzein. Daidzin + H2O <=> Daidzein + beta-D-Glucose (R13051, EC 3.2.1.21). Catalysed by beta-glucosidase: FGSG_00166, FGSG_00767, FGSG_02632, FGSG_03139, FGSG_03387, FGSG_03410, FGSG_03570, FGSG_03607, FGSG_03858, FGSG_04913, FGSG_04953, FGSG_06605, FGSG_08609, FGSG_09159, FGSG_10615, FGSG_11181, FGSG_11559, FGSG_11671, FGSG_12586.
beta-D-Fructose 2,6-bisphosphate <=> D-Fructose 6-phosphate. ATP + D-Fructose 6-phosphate <=> ADP + beta-D-Fructose 2,6-bisphosphate (R13202, EC 2.7.1.105). Catalysed by 6-phosphofructo-2-kinase: FGSG_01445.
(GlcN)1 (Man)4 (EtN)1 (P)1 (protein)1 (Cer)1 (Ino-P)1 <=> (GlcN)1 (Man)5 (EtN)1 (P)1 (protein)1 (Cer)1 (Ino-P)1. GDP-D-mannose + G13356 <=> GDP + G13357 (R13393, EC 2.4.1.-). Catalysed by alpha1,3-mannosyltransferase: FGSG_00607.
Acyl-[acyl-carrier protein] + Malonyl-[acyl-carrier protein] <=> 3-Oxoacyl-[acyl-carrier protein] + CO2 + Acyl-carrier protein (R02768, EC 2.3.1.179). Catalysed by 3-oxoacyl-[acyl-carrier-protein] synthase II: FGSG_07226.

## Other genes on the map
FGSG_05251: hypothetical protein [K00411; EC 7.1.1.8]
cob (GizefMp09): ubiquinol cytochrome c oxidoreductase apocytochrome b [K00412]
FGSG_00561: cytochrome c1 [K00413]
FGSG_00644: hypothetical protein [K00415]
FGSG_09489: hypothetical protein [K00416]
FGSG_10293: hypothetical protein [K00417]
FGSG_10305: hypothetical protein [K00418]
FGSG_01195: hypothetical protein [K00419]
FGSG_06184: acyl-CoA desaturase [K00507; EC 1.14.19.1]
FGSG_01425: plasma membrane ATPase [K01535; EC 7.1.2.1]
FGSG_08343: plasma membrane ATPase [K01535; EC 7.1.2.1]
FGSG_00429: hypothetical protein [K01549]
atp8 (GizefMp13): ATP synthase subunit 8 [K02125]
atp6 (GizefMp14): ATP synthase subunit 6 [K02126]
FGSG_00373: ATP synthase subunit 4 [K02127]
FGSG_06048: hypothetical protein [K02128]
atp9 (GizefMp05): ATP synthase subunit 9 [K02128]
FGSG_11894: ATP synthase subunit alpha [K02132]
FGSG_04312: hypothetical protein [K02133; EC 7.1.2.2]
FGSG_12955: ATP synthase subunit delta [K02134]
FGSG_00310: hypothetical protein [K02135]
FGSG_06875: hypothetical protein [K02136]
FGSG_00300: ATP synthase subunit 5 [K02137]
protein: F-type H+-transporting ATPase subunit d [K02138]
FGSG_02473: hypothetical protein [K02139]
FGSG_00656: hypothetical protein [K02140]
FGSG_00471: hypothetical protein [K02141]
FGSG_09430: hypothetical protein [K02142]
FGSG_05266: hypothetical protein [K02143]
FGSG_01152: hypothetical protein [K02144]
FGSG_01328: hypothetical protein [K02148]
FGSG_08593: vacuolar ATP synthase subunit E [K02150]
FGSG_09587: vacuolar ATP synthase subunit F [K02151]
FGSG_02661: hypothetical protein [K02152]
FGSG_00818: vacuolar ATP synthase 98 kDa subunit [K02154]
FGSG_04854: vacuolar ATP synthase 16 kDa proteolipid subunit 2 [K02155]
FGSG_05470: vacuolar ATP synthase subunit c [K02155]
FGSG_08573: vacuolar ATP synthase 16 kDa proteolipid subunit 2 [K02155]
FGSG_10002: hypothetical protein [K02155]
cox1 (GizefMp10): cytochrome c oxidase subunit 1 [K02256; EC 7.1.1.9]
FGSG_10846: cytochrome c oxidase assembly protein COX11 [K02258]
FGSG_00556: hypothetical protein [K02260]
cox2 (GizefMp06): cytochrome c oxidase subunit 2 [K02261]
cox3 (GizefMp15): cytochrome c oxidase subunit 3 [K02262]
FGSG_04315: cytochrome c oxidase polypeptide V [K02263]
FGSG_12181: cytochrome c oxidase polypeptide IV [K02265]
FGSG_08888: hypothetical protein [K02266]
FGSG_06268: cytochrome c oxidase polypeptide VIb [K02267]
FGSG_09879: hypothetical protein [K02269]
FGSG_01655: hypothetical protein [K02272]
FGSG_07692: glucosamine-6-phosphate isomerase [K02564; EC 3.5.99.6]
FGSG_08398: glucosamine-6-phosphate isomerase [K02564; EC 3.5.99.6]
FGSG_08805: hypothetical protein [K03372; EC 2.3.1.-]
FGSG_05300: vacuolar ATP synthase subunit c'' [K03661]
FGSG_02477: hypothetical protein [K03885; EC 1.6.5.9]
FGSG_04130: external NADH-ubiquinone oxidoreductase 1 [K03885; EC 1.6.5.9]
FGSG_07263: hypothetical protein [K03885; EC 1.6.5.9]
FGSG_02474: hypothetical protein [K03937]
FGSG_01912: hypothetical protein [K03938]
FGSG_06909: lactobacillus shifted protein [K03939]
FGSG_08566: hypothetical protein [K03946]
FGSG_01941: hypothetical protein [K03949]
FGSG_06936: hypothetical protein [K03950]
FGSG_09547: NADH-ubiquinone oxidoreductase 20.8 kDa subunit [K03952]
FGSG_13257: hypothetical protein [K03953]
FGSG_07865: hypothetical protein [K03955]
FGSG_05564: hypothetical protein [K03959]
FGSG_12250: hypothetical protein [K03963]
FGSG_05750: hypothetical protein [K03964]
FGSG_11628: hypothetical protein [K03965]
FGSG_07955: hypothetical protein [K05289]
FGSG_09635: GPI-anchor transamidase precursor [K05290]
FGSG_07540: hypothetical protein [K05291]
FGSG_02191: hypothetical protein [K05292]
FGSG_00694: hypothetical protein [K05293]
FGSG_06856: MNN9 protein [K05529; EC 2.4.1.232]
FGSG_13014: hypothetical protein [K05531; EC 2.4.1.-]
FGSG_04412: hypothetical protein [K05532; EC 2.4.1.-]
FGSG_04278: mannan polymerase II complex ANP1 subunit [K05533; EC 2.4.1.-]
FGSG_03380: hypothetical protein [K05535; EC 2.4.1.-]
FGSG_10881: hypothetical protein [K08738]
FGSG_05784: hypothetical protein [K10256; EC 1.14.19.6, 1.14.19.22]
FGSG_07851: hypothetical protein [K11353]
FGSG_04343: fructose-2,6-bisphosphatase [K19029; EC 2.7.1.105, 3.1.3.46]
FGSG_07330: hypothetical protein [K19030; EC 2.7.1.105, 3.1.3.46]
FGSG_12136: hypothetical protein [K19200]
FGSG_03333: hypothetical protein [K21830; EC 3.1.3.75]
FGSG_05697: hypothetical protein [K22337]
FGSG_07890: hypothetical protein [K22993; EC 1.14.19.6, 1.14.19.-]
FGSG_09327: hypothetical protein [K25162]
FGSG_06069: hypothetical protein [K27881]

## Modules complete in this genome
Valine/isoleucine biosynthesis, pyruvate => valine / 2-oxobutanoate => isoleucine (M00019)
Serine biosynthesis, glycerate-3P => serine (M00020)
Shikimate pathway, phosphoenolpyruvate + erythrose-4P => chorismate (M00022)
Tryptophan biosynthesis, chorismate => tryptophan (M00023)
Phenylalanine biosynthesis, chorismate => phenylpyruvate => phenylalanine (M00024)
Tyrosine biosynthesis, chorismate => HPP => tyrosine (M00025)
GABA (gamma-Aminobutyrate) shunt (M00027)
C10-C20 isoprenoid biosynthesis, non-plant eukaryotes (M00367)
Histidine biosynthesis, PRPP => histidine (M00026)
Lysine biosynthesis, AAA pathway, 2-oxoglutarate => 2-aminoadipate => lysine (M00030)
Methionine degradation (M00035)
Ubiquinone biosynthesis, eukaryotes, 4-hydroxybenzoate + polyprenyl-PP => ubiquinone (M00128)
De novo purine biosynthesis, PRPP + glutamine => IMP (M00048)
Adenine ribonucleotide biosynthesis, IMP => ADP,ATP (M00049)
Guanine ribonucleotide biosynthesis, IMP => GDP,GTP (M00050)
Pyrimidine ribonucleotide biosynthesis, UMP => UDP/UTP,CDP/CTP (M00052)
Polyamine biosynthesis, arginine => ornithine => putrescine (M00134)
Formaldehyde assimilation, xylulose monophosphate pathway (M00344)
Deoxyribonucleotide biosynthesis, ADP/GDP/CDP/UDP => dATP/dGTP/dCTP/dUTP (M00053)
Methionine salvage pathway (M00034)
Leucine degradation, leucine => acetoacetate + acetyl-CoA (M00036)
beta-Oxidation, acyl-CoA synthesis (M00086)
C1-unit interconversion, eukaryotes (M00141)
NADH:ubiquinone oxidoreductase, mitochondria (M00142)
N-glycan precursor biosynthesis (M00055)
Cysteine biosynthesis, homocysteine + serine => cysteine (M00338)
Tyrosine degradation, tyrosine => homogentisate (M00044)
NADH dehydrogenase (ubiquinone) Fe-S protein/flavoprotein complex, mitochondria (M00143)
Succinate dehydrogenase (ubiquinone) (M00148)
Citrate cycle, first carbon oxidation, oxaloacetate => 2-oxoglutarate (M00010)
Citrate cycle, second carbon oxidation, 2-oxoglutarate => oxaloacetate (M00011)
Glyoxylate cycle (M00012)
Glycolysis, core module involving three-carbon compounds (M00002)
Gluconeogenesis, oxaloacetate => fructose-6P (M00003)
Pentose phosphate pathway (Pentose phosphate cycle) (M00004)
PRPP biosynthesis, ribose-5P => PRPP (M00005)
Lysine biosynthesis, 2-oxoglutarate => 2-oxoadipate (M00433)
Pentose phosphate pathway, oxidative phase, glucose-6P => ribulose-5P (M00006)
Glycolysis (Embden-Meyerhof pathway), glucose => pyruvate (M00001)
Glutathione biosynthesis, glutamate => glutathione (M00118)
Fatty acid elongation in endoplasmic reticulum (M00415)
Pentose phosphate pathway, non-oxidative phase, fructose-6P => ribose-5P (M00007)
Citrate cycle (TCA cycle, Krebs cycle) (M00009)
Ergocalciferol biosynthesis, FPP => ergosterol/ergocalciferol (M00102)
Malonate semialdehyde pathway, propanoyl-CoA => acetyl-CoA (M00013)
Proline biosynthesis, glutamate => proline (M00015)
Methionine biosynthesis, aspartate => homoserine => methionine (M00017)
Threonine biosynthesis, aspartate => homoserine => threonine (M00018)
Biotin biosynthesis, pimeloyl-ACP/CoA => biotin (M00123)
C5 isoprenoid biosynthesis, mevalonate pathway (M00095)
Lycopene biosynthesis, geranylgeranyl-PP => lycopene (M00097)
Acylglycerol degradation (M00098)
Sphingosine biosynthesis (M00099)
Sphingosine degradation (M00100)
Assimilatory sulfate reduction, sulfate => H2S (M00176)
Cytochrome bc1 complex respiratory unit (M00151)
UDP-Glc biosynthesis, Glc => UDP-Glc (M00549)
Glycine cleavage system (M00621)
Galacturonate degradation, fungi, galacturonate => glycerol (M00630)
Galactose degradation, Leloir pathway, galactose => alpha-D-glucose-1P (M00632)
Assimilatory nitrate reduction, nitrate => ammonia (M00531)
UDP-Gal biosynthesis, Gal => UDP-Gal (M00554)
N-glycosylation by oligosaccharyltransferase (M00072)
N-glycan precursor trimming (M00073)
Isoleucine biosynthesis, threonine => 2-oxobutanoate => isoleucine (M00570)
F-type ATPase, eukaryotes (M00158)
Leucine biosynthesis, 2-oxoisovalerate => 2-oxoisocaproate (M00432)
Pectin degradation (M00081)
Fatty acid biosynthesis, initiation (M00082)
Fatty acid biosynthesis, elongation (M00083)
Pyruvate oxidation, pyruvate => acetyl-CoA (M00307)
beta-Oxidation (M00087)
Triacylglycerol biosynthesis (M00089)
Phosphatidylcholine (PC) biosynthesis, PE => PC (M00091)
Phosphatidylethanolamine (PE) biosynthesis, ethanolamine => PE (M00092)
Phosphatidylethanolamine (PE) biosynthesis, PA => PS => PE (M00093)
Ceramide biosynthesis (M00094)
Heme biosynthesis, animals and fungi, glycine => heme (M00868)
Arginine biosynthesis, ornithine => arginine (M00844)
Glycogen degradation, glycogen => glucose-6P (M00855)
Glycogen biosynthesis, glucose-1P => glycogen/starch (M00854)
Lipoic acid biosynthesis, eukaryotes, octanoyl-ACP => dihydrolipoyl-H (M00882)
UDP-GlcNAc biosynthesis, eukaryotes, Fru-6P => UDP-GlcNAc (M00892)
Pyrimidine deoxyribonucleotide biosynthesis, UDP => dTTP (M00938)
Proline degradation, proline => glutamate (M00970)
Proline metabolism (M00972)
NAD biosynthesis, tryptophan => quinolinate => NAD (M00912)
Pyridoxal phosphate biosynthesis, R5P + glyceraldehyde-3P + glutamine => pyridoxal-P (M00916)
Thiamine biosynthesis, pyridoxal-5P => TMP/thiamine/TPP (M00898)
Ergothioneine biosynthesis, fungi, histidine => ergothioneine (M01061)
Ferricrocin biosynthesis, ornithine => ferricrocin (M01070)
UDP-GlcA/GalA biosynthesis, UDP-Glc => UDP-GlcA => UDP-GalA (M00999)
UDP-Galf biosynthesis, UDP-Glc => UDP-Galf (M01004)
GDP-Man biosynthesis, Man => GDP-Man (M01015)
GDP-Man biosynthesis, Fru-6P => GDP-Man (M01000)
Neurosporaxanthin biosynthesis, fungi, lycopene => neurosporaxanthin (M01042)
